Glutamate metabolism in an organism or community that the file does not name
Subsystem of SRR9221964.asm1 (Gibbons-Lab/2021_microbiome_course_data), a genome-scale metabolic model of an organism or community that the file does not name. It holds 7 reactions and 16 genes.
The model file names no subsystems; reactions are grouped by the subsystem or pathway that their identifiers have in BiGG, VMH, KEGG or MetaCyc, so a group may be only a fragment of its pathway.

- L-Glutamine + H2O => L-Glutamate + Ammonium in the periplasm. Glutaminase (EC 1.4.1.13, 1.4.7.1, 3.5.1.2, 3.5.1.38, 4.3.3.6, 6.3.4.2, 6.3.5.2, 6.3.5.4, 6.3.5.5), encoded by k141_1053_2.
- N-Acetyl-D-glucosamine 1-phosphate + H+ + UTP <=> Diphosphate + UDP-N-acetyl-D-galactosamine in the cytosol. UDP N acetylglucosamine diphosphorylase (EC 2.7.7.23), encoded by k141_1484_18.
- ATP + L-Glutamate + Ammonium => ADP + L-Glutamine + H+ + Phosphate in the cytosol. Glutamine synthetase (EC 6.3.1.2), encoded by k141_1326_51.
- L-Glutamine + H2O => L-Glutamate + Ammonium in the cytosol. Glutaminase (EC 1.4.1.13, 1.4.7.1, 3.5.1.2, 3.5.1.38, 4.3.3.6, 6.3.4.2, 6.3.5.2, 6.3.5.4, 6.3.5.5), encoded by k141_1053_2 or k141_129_65 or k141_1326_20 or k141_1326_38 or k141_1326_39 or k141_341_2 or (k141_1105_121 and k141_1105_122).
- L-Glutamate + H2O + Nicotinamide adenine dinucleotide phosphate <=> 2-Oxoglutarate + H+ + Nicotinamide adenine dinucleotide phosphate - reduced + Ammonium in the cytosol. Glutamate dehydrogenase (NADP) (EC 1.4.1.13, 1.4.1.3, 1.4.1.4), encoded by k141_1705_13 and k141_341_2.
- 2-Oxoglutarate + L-Glutamine + H+ + Nicotinamide adenine dinucleotide - reduced => 2 L-Glutamate + Nicotinamide adenine dinucleotide in the cytosol. Glutamate synthase  NADH2 (EC 1.4.1.14), encoded by k141_1705_13 or k141_1844_35 or k141_2015_1 or k141_341_2 or (k141_1705_13 and k141_341_2) or (k141_1257_82 and k141_1257_83 and k141_1705_13).
- 2-Oxoglutarate + L-Glutamine + H+ + Nicotinamide adenine dinucleotide phosphate - reduced => 2 L-Glutamate + Nicotinamide adenine dinucleotide phosphate in the cytosol. Glutamate synthase (NADPH) (EC 1.4.1.13), encoded by k141_1844_35 or k141_2015_1 or k141_341_2 or (k141_1705_13 and k141_341_2) or (k141_1880_2 and k141_2015_1) or (k141_2015_1 and k141_341_2).

Genes: k141_1326_51, k141_1705_13, k141_341_2, k141_1053_2, k141_129_65, k141_1326_20, k141_1326_38, k141_1326_39, k141_1105_121, k141_1105_122, k141_1844_35, k141_2015_1, k141_1257_82, k141_1257_83, k141_1880_2, k141_1484_18